A KEGG organism pathway
Organism: Mycoplasmopsis bovis HB0801 (Prokaryotes > Bacteria > Mycoplasmatota > Mycoplasmopsis)
Derived from the reference map by orthology, which does not show that the pathway is active here.

Genes:
oppA (Mbov_0037): oligopeptide ABC transporter substrate-binding protein [K15580]
oppB (Mbov_0036): oligopeptide ABC transporter permease protein [K15581]
oppB (Mbov_0112): oligopeptide ABC transporter permease protein [K15581]
oppB (Mbov_0544): oligopeptide ABC transporter permease protein [K15581]
oppC (Mbov_0035): oligopeptide ABC transporter permease protein [K15582]
oppC (Mbov_0113): oligopeptide ABC transporter permease protein [K15582]
oppC (Mbov_0545): oligopeptide ABC transporter permease component [K15582]
oppD (Mbov_0034): oligopeptide ABC transporter ATP-binding protein [K15583]
oppD (Mbov_0114): oligopeptide ABC transporter ATP-binding protein [K15583]
oppF (Mbov_0033): oligopeptide ABC transporter ATP-binding protein [K10823]
oppF (Mbov_0115): oligopeptide ABC transporter ATP-binding protein [K10823]
yidC (Mbov_0067): preprotein translocase subunit [K03217]
secDF (Mbov_0265): SecD/SecF fusion protein [K12257]
secE (Mbov_0047): preprotein translocase subunit SecE [K03073]
secY (Mbov_0604): preprotein translocase subunit secY [K03076]
secA (Mbov_0310): preprotein translocase subunit SecA [K03070; EC 7.4.2.8]
ftsY (Mbov_0224): signal recognition particle receptor [K03110]
srp54 (Mbov_0665): signal recognition particle subunit [K03106; EC 3.6.5.4]

This pathway is Quorum sensing - Mycoplasmopsis bovis HB0801.
KEGG pathway mbi02024
Class: Cellular Processes > Cellular community - prokaryotes

Quorum sensing (QS) is a regulatory system that allows bacteria to share information about cell density and adjust gene expression accordingly. All QS bacteria produce and release chemical signal molecules called autoinducers (AIs) that increase in concentration as a function of cell density. The most commonly studied AIs belong to one of the following three categories: acylated homoserine lactones, also referred to as AI-1, used by Gram-negative bacteria; peptide signals, used by Gram-positive bacteria; and AI-2, used by both Gram-negative and Gram-positive bacteria. QS can be divided into at least 4 steps: production of AIs by the bacterial cell; release of AIs, either actively or passively, into the surrounding environment; recognition of AIs by specific receptors; and leading to changes in gene regulation once they exceed a threshold concentration. The processes controlled by QS include virulence, competence, conjugation, antibiotic production, motility, sporulation, and biofilm formation.
